28135.5 (emmamglass/ProbioticsAndWomensHealth): Pantothenate and CoA biosynthesis
Organism: Segatella oris
13 reactions and 13 genes.
The model file names no subsystems; reactions are grouped by the subsystem or pathway that their identifiers have in BiGG, VMH, KEGG or MetaCyc, so a group may be only a fragment of its pathway.
The model names genes by KEGG entries, such as sdz:Asd1617_00381. These are probably homologs, not this organism's own genes.

reaction | equation | compartment | EC | gene rule | PMID
rxn37906_c: (R)-Pantoate:NADP+ 2-oxidoreductase | Pantoate + NADP <-> 2-Dehydropantoate + NADPH + H+ | cytosol | 1.1.1.169 | sdz:Asd1617_00381 or actn:L083_1756 | -
rxn30578_c: 3-CH3-2-OXOBUTANOATE-OH-CH3-XFER-RXN | H2O + 3-Methyl-2-oxobutanoate + 5-10-Methylenetetrahydrofolate <-> Tetrahydrofolate + 2-Dehydropantoate | cytosol | 2.1.2.11 | poc:NCTC13071_01118 | -
rxn06023_c: CoA:apo-[acyl-carrier-protein] pantetheinephosphotransferase | apo-ACP + CoA <-> Adenosine 3-5-bisphosphate + ACP | cytosol | 2.7.8.-, 2.7.8.7 | pdt:Prede_0424 | -
rxn33164_c: Acetolactate Synthase | 2 Pyruvate + H+ -> CO2 + ALCTT | cytosol | 2.2.1.6 | poc:NCTC13071_00846 or poc:NCTC13071_00847 | -
rxn33637_c: 2,3-Dihydroxy-3-Methylbutanoate:Nadp+ Oxidoreductase (Isomerizing) | ALCTT + NADPH + H+ <-> NADP + 2,3-Dihydroxy-isovalerate | cytosol | 1.1.1.86 | poc:NCTC13071_00844 | -
rxn32553_c: 2,3-Dihydroxy-3-methylbutanoate hydro-lyase | 2,3-Dihydroxy-isovalerate -> H2O + 3-Methyl-2-oxobutanoate | cytosol | 4.2.1.9 | poc:NCTC13071_00848 | -
rxn02128_c: ATP:pantothenate 4'-phosphotransferase | Pantetheine + ATP <-> Phosphopantetheine + ADP + H+ | cytosol | 2.7.1.33, 2.7.1.34 | poc:NCTC13071_01854 | -
rxn32643_c: Pantetheine-Phosphate Adenylyltransferase | Phosphopantetheine + ATP -> PPi + Dephospho-CoA | cytosol | 2.7.7.3 | poc:NCTC13071_00397 | -
rxn33067_c: Dephospho-Coa Kinase | Dephospho-CoA + ATP -> ADP + CoA + H+ | cytosol | 2.7.1.24 | poc:NCTC13071_01371 or pdt:Prede_1602 | -
rxn12510_c: ATP:pantothenate 4'-phosphotransferase | ATP + PAN <-> 4-phosphopantothenate + ADP + H+ | cytosol | 2.7.1.33 | poc:NCTC13071_01854 | -
rxn09177_c: (R)-4'-Phosphopantothenate:L-Cysteine Ligase | 4-phosphopantothenate + CTP + L-Cysteine -> PPi + CMP + 2 H+ + (R)-4'-Phosphopantothenoyl-L-cysteine | cytosol | 6.3.2.5 | poc:NCTC13071_01806 | -
rxn03047_c: ATP:pantothenate 4'-phosphotransferase | N-Pantothenoylcysteine + ATP <-> (R)-4'-Phosphopantothenoyl-L-cysteine + ADP + H+ | cytosol | 2.7.1.33 | poc:NCTC13071_01854 | -
rxn02341_c: N-[(R)-4'-Phosphopantothenoyl]-L-cysteine carboxy-lyase | (R)-4'-Phosphopantothenoyl-L-cysteine + H+ -> CO2 + Phosphopantetheine | cytosol | 4.1.1.36 | poc:NCTC13071_01806 | -

Genes: poc:NCTC13071_00848, sdz:Asd1617_00381, actn:L083_1756, poc:NCTC13071_00844, poc:NCTC13071_01118, poc:NCTC13071_01371, pdt:Prede_1602, pdt:Prede_0424, poc:NCTC13071_00846, poc:NCTC13071_00847, poc:NCTC13071_00397, poc:NCTC13071_01854, poc:NCTC13071_01806